AGORA2 Staphylococcus aureus M1061: Pentose and glucuronate interconversions
Organism: Staphylococcus aureus M1061
3 reactions and 3 genes.

- L-arabinitol + Nicotinamide adenine dinucleotide phosphate <-> L-arabinose + proton + Nicotinamide adenine dinucleotide phosphate - reduced in the cytosol. L-arabinitol:NADP oxidoreductase (EC 1.1.1.21), encoded by WUW_RS15895 or WUW_RS10375. MetaNetX MNXR757.
- L-Ribulose 5-phosphate <-> L-Xylulose 5-phosphate in the cytosol. L-ribulose-5-phosphate 3-epimerase (EC 5.1.3.22, 5.-.-.-), encoded by 1169261.3.1763_38.peg. MetaNetX MNXR5347.
- Water + 2 Nicotinamide adenine dinucleotide + UDPglucose <-> 3 proton + 2 Nicotinamide adenine dinucleotide - reduced + UDP-D-glucuronate in the cytosol. UDPglucoseNAD+ oxidoreductase (EC 1.1.1.22), no gene assigned. MetaNetX MNXR70030.

Genes: WUW_RS15895, WUW_RS10375, 1169261.3.1763_38.peg